Rectum.out.p_ctg.gfa.seq.fa.len.circular.fa.143 (ParkinsonLab/ChickenGIT_modeling): mycolate biosynthesis
Organism: an organism or community that the file does not name
54 reactions and 6 genes.

reaction | equation | compartment | EC | gene rule | PMID
rxn05324_c0: Dodecanoyl-[acyl-carrier protein]:malonyl-CoA C-acyltransferase(decarboxylating, oxoacyl- and enoyl-reducing) | H+ + NADH + (2E)-Dodecenoyl-[acp] → NAD + Dodecanoyl-ACP | cytosol | 2.3.1.85, 2.3.1.86 | Rectum_out_p_ctg_gfa_seq_fa_len_circular_1114709_1113936 or Rectum_out_p_ctg_gfa_seq_fa_len_circular_1121411_1120749 or Rectum_out_p_ctg_gfa_seq_fa_len_circular_1323579_1325201 | -
rxn05345_c0: dodecanoyl-[acyl-carrier-protein]:malonyl-[acyl-carrier-protein] C-acyltransferase (decarboxylating) | H+ + Dodecanoyl-ACP + Malonyl-acyl-carrierprotein- → CO2 + 3-oxotetradecanoyl-acp + ACP | cytosol | 2.3.1.179, 2.3.1.41 | Rectum_out_p_ctg_gfa_seq_fa_len_circular_1120634_1119411 or Rectum_out_p_ctg_gfa_seq_fa_len_circular_1121411_1120749 or Rectum_out_p_ctg_gfa_seq_fa_len_circular_1123382_1122471 or Rectum_out_p_ctg_gfa_seq_fa_len_circular_1323579_1325201 | -
rxn05342_c0: (3R)-3-Hydroxytetradecanoyl-[acyl-carrier-protein]:NADP+ oxidoreductase | NADP + HMA ⇌ H+ + NADPH + 3-oxotetradecanoyl-acp | cytosol | 2.3.1.85, 2.3.1.86 | Rectum_out_p_ctg_gfa_seq_fa_len_circular_1121411_1120749 or Rectum_out_p_ctg_gfa_seq_fa_len_circular_1323579_1325201 | -
rxn05349_c0: acetyl-CoA:[acyl-carrier-protein] S-acetyltransferase | Acetyl-CoA + ACP ⇌ CoA + Acetyl-ACP | cytosol | 2.3.1.85, 2.3.1.86 | Rectum_out_p_ctg_gfa_seq_fa_len_circular_1121411_1120749 or Rectum_out_p_ctg_gfa_seq_fa_len_circular_1123382_1122471 or Rectum_out_p_ctg_gfa_seq_fa_len_circular_1323579_1325201 | -
rxn05347_c0: Acyl-[acyl-carrier-protein]:malonyl-[acyl-carrier-protein] C-acyltransferase (decarboxylating) | H+ + Malonyl-acyl-carrierprotein- + Acetyl-ACP → CO2 + Acetoacetyl-ACP + ACP | cytosol | 2.3.1.179, 2.3.1.41 | Rectum_out_p_ctg_gfa_seq_fa_len_circular_1120634_1119411 or Rectum_out_p_ctg_gfa_seq_fa_len_circular_1121411_1120749 or Rectum_out_p_ctg_gfa_seq_fa_len_circular_1123382_1122471 or Rectum_out_p_ctg_gfa_seq_fa_len_circular_1323579_1325201 | -
rxn05339_c0: (3R)-3-Hydroxybutanoyl-[acyl-carrier protein]:NADP+ oxidoreductase | NADP + (R)-3-Hydroxybutanoyl-[acyl-carrier protein] ⇌ H+ + NADPH + Acetoacetyl-ACP | cytosol | 2.3.1.85, 2.3.1.86 | Rectum_out_p_ctg_gfa_seq_fa_len_circular_1121411_1120749 or Rectum_out_p_ctg_gfa_seq_fa_len_circular_1323579_1325201 | -
rxn05465_c0: Malonyl-CoA:[acyl-carrier-protein] S-malonyltransferase | Malonyl-CoA + ACP → CoA + Malonyl-acyl-carrierprotein- | cytosol | 2.3.1.39 | Rectum_out_p_ctg_gfa_seq_fa_len_circular_1121411_1120749 or Rectum_out_p_ctg_gfa_seq_fa_len_circular_1122444_1121512 or Rectum_out_p_ctg_gfa_seq_fa_len_circular_1323579_1325201 | -
rxn05343_c0: Octanoyl-[acyl-carrier protein]:malonyl-[acyl-carrier-protein] C-acyltransferase (decarboxylating) | H+ + Octanoyl-ACP + Malonyl-acyl-carrierprotein- → CO2 + 3-oxodecanoyl-acp + ACP | cytosol | 2.3.1.179, 2.3.1.41 | Rectum_out_p_ctg_gfa_seq_fa_len_circular_1120634_1119411 or Rectum_out_p_ctg_gfa_seq_fa_len_circular_1121411_1120749 or Rectum_out_p_ctg_gfa_seq_fa_len_circular_1123382_1122471 or Rectum_out_p_ctg_gfa_seq_fa_len_circular_1323579_1325201 | -
rxn05338_c0: (3R)-3-Hydroxydecanoyl-[acyl-carrier-protein]:NADP+ oxidoreductase | H+ + NADPH + 3-oxodecanoyl-acp → NADP + (R)-3-Hydroxydecanoyl-[acyl-carrier protein] | cytosol | 2.3.1.85, 2.3.1.86 | Rectum_out_p_ctg_gfa_seq_fa_len_circular_1121411_1120749 or Rectum_out_p_ctg_gfa_seq_fa_len_circular_1323579_1325201 | -
rxn05333_c0: (3R)-3-Hydroxybutanoyl-[acyl-carrier-protein] hydro-lyase | (R)-3-Hydroxydecanoyl-[acyl-carrier protein] ⇌ H2O + (2E)-Decenoyl-[acp] | cytosol | 2.3.1.85, 2.3.1.86 | Rectum_out_p_ctg_gfa_seq_fa_len_circular_1121411_1120749 or Rectum_out_p_ctg_gfa_seq_fa_len_circular_1323579_1325201 | -
rxn05327_c0: Decanoyl-[acyl-carrier protein]:malonyl-CoA C-acyltransferase(decarboxylating, oxoacyl- and enoyl-reducing) | H+ + NADH + (2E)-Decenoyl-[acp] → NAD + Decanoyl-ACP | cytosol | 2.3.1.85, 2.3.1.86 | Rectum_out_p_ctg_gfa_seq_fa_len_circular_1114709_1113936 or Rectum_out_p_ctg_gfa_seq_fa_len_circular_1121411_1120749 or Rectum_out_p_ctg_gfa_seq_fa_len_circular_1323579_1325201 | -
rxn05348_c0: Decanoyl-[acyl-carrier protein]:malonyl-[acyl-carrier-protein] C-acyltransferase (decarboxylating) | H+ + Decanoyl-ACP + Malonyl-acyl-carrierprotein- → CO2 + 3-oxododecanoyl-acp + ACP | cytosol | 2.3.1.179, 2.3.1.41 | Rectum_out_p_ctg_gfa_seq_fa_len_circular_1120634_1119411 or Rectum_out_p_ctg_gfa_seq_fa_len_circular_1121411_1120749 or Rectum_out_p_ctg_gfa_seq_fa_len_circular_1123382_1122471 or Rectum_out_p_ctg_gfa_seq_fa_len_circular_1323579_1325201 | -
rxn05340_c0: (3R)-3-Hydroxydodecanoyl-[acyl-carrier-protein]:NADP+ oxidoreductase | NADP + D-3-Hydroxydodecanoyl-[acp] ⇌ H+ + NADPH + 3-oxododecanoyl-acp | cytosol | 2.3.1.85, 2.3.1.86 | Rectum_out_p_ctg_gfa_seq_fa_len_circular_1121411_1120749 or Rectum_out_p_ctg_gfa_seq_fa_len_circular_1323579_1325201 | -
rxn05344_c0: Tetradecanoyl-[acyl-carrier protein]:malonyl-[acyl-carrier-protein] C-acyltransferase (decarboxylating) | H+ + Myristoyl-ACP + Malonyl-acyl-carrierprotein- → CO2 + 3-oxohexadecanoyl-acp + ACP | cytosol | 2.3.1.179, 2.3.1.41 | Rectum_out_p_ctg_gfa_seq_fa_len_circular_1120634_1119411 or Rectum_out_p_ctg_gfa_seq_fa_len_circular_1121411_1120749 or Rectum_out_p_ctg_gfa_seq_fa_len_circular_1123382_1122471 or Rectum_out_p_ctg_gfa_seq_fa_len_circular_1323579_1325201 | -
rxn05336_c0: (3R)-3-Hydroxypalmitoyl-[acyl-carrier-protein]:NADP+ oxidoreductase | NADP + R-3-hydroxypalmitoyl-acyl-carrierprotein- ⇌ H+ + NADPH + 3-oxohexadecanoyl-acp | cytosol | 2.3.1.85, 2.3.1.86 | Rectum_out_p_ctg_gfa_seq_fa_len_circular_1121411_1120749 or Rectum_out_p_ctg_gfa_seq_fa_len_circular_1323579_1325201 | -
rxn05346_c0: butyryl-[acyl-carrier protein]:malonyl-[acyl-carrier-protein] C-acyltransferase (decarboxylating) | H+ + Butyryl-ACP + Malonyl-acyl-carrierprotein- → CO2 + 3-Oxohexanoyl-[acp] + ACP | cytosol | 2.3.1.179, 2.3.1.41 | Rectum_out_p_ctg_gfa_seq_fa_len_circular_1120634_1119411 or Rectum_out_p_ctg_gfa_seq_fa_len_circular_1121411_1120749 or Rectum_out_p_ctg_gfa_seq_fa_len_circular_1123382_1122471 or Rectum_out_p_ctg_gfa_seq_fa_len_circular_1323579_1325201 | -
rxn05337_c0: (3R)-3-Hydroxyhexanoyl-[acyl-carrier-protein]:NADP+ oxidoreductase | NADP + D-3-Hydroxyhexanoyl-[acp] ⇌ H+ + NADPH + 3-Oxohexanoyl-[acp] | cytosol | 2.3.1.85, 2.3.1.86 | Rectum_out_p_ctg_gfa_seq_fa_len_circular_1121411_1120749 or Rectum_out_p_ctg_gfa_seq_fa_len_circular_1323579_1325201 | -
rxn05350_c0: hexanoyl-[acyl-carrier protein]:malonyl-[acyl-carrier-protein] C-acyltransferase (decarboxylating) | H+ + Hexanoyl-ACP + Malonyl-acyl-carrierprotein- → CO2 + 3-oxooctanoyl-acp + ACP | cytosol | 2.3.1.179, 2.3.1.41 | Rectum_out_p_ctg_gfa_seq_fa_len_circular_1120634_1119411 or Rectum_out_p_ctg_gfa_seq_fa_len_circular_1121411_1120749 or Rectum_out_p_ctg_gfa_seq_fa_len_circular_1123382_1122471 or Rectum_out_p_ctg_gfa_seq_fa_len_circular_1323579_1325201 | -
rxn05341_c0: (3R)-3-Hydroxyoctanoyl-[acyl-carrier-protein]:NADP+ oxidoreductase | NADP + (R)-3-Hydroxyoctanoyl-[acyl-carrier protein] ⇌ H+ + NADPH + 3-oxooctanoyl-acp | cytosol | 2.3.1.85, 2.3.1.86 | Rectum_out_p_ctg_gfa_seq_fa_len_circular_1121411_1120749 or Rectum_out_p_ctg_gfa_seq_fa_len_circular_1323579_1325201 | -
rxn07997_c0: 3-oxoacyl-[acyl-carrier-protein] synthase (n-C12:1) | H+ + Malonyl-acyl-carrierprotein- + cis-dec-3-enoyl-[acyl-carrier protein] → CO2 + ACP + 3-oxo-cis-dodec-5-enoyl-[acyl-carrier protein] | cytosol | 2.3.1.179, 2.3.1.41 | Rectum_out_p_ctg_gfa_seq_fa_len_circular_1120634_1119411 | -
rxn07998_c0: 3-oxoacyl-[acyl-carrier-protein] synthase (n-C14:1) | H+ + Malonyl-acyl-carrierprotein- + cis-dodec-5-enoyl-[acyl-carrier protein] → CO2 + ACP + 3-oxo-cis-myristol-7-eoyl-[acyl-carrier protein] | cytosol | 2.3.1.179, 2.3.1.41 | Rectum_out_p_ctg_gfa_seq_fa_len_circular_1120634_1119411 | -
rxn08000_c0: 3-oxoacyl-[acyl-carrier-protein] synthase (n-C16:1) | H+ + Malonyl-acyl-carrierprotein- + Tetradecenoyl-ACP → CO2 + ACP + 3-oxo-cis-palm-9-eoyl-[acyl-carrier protein] | cytosol | 2.3.1.179, 2.3.1.41 | Rectum_out_p_ctg_gfa_seq_fa_len_circular_1120634_1119411 | -
rxn08001_c0: 3-oxoacyl-[acyl-carrier-protein] synthase (n-C18:0) | H+ + Malonyl-acyl-carrierprotein- + Palmitoyl-ACP → CO2 + ACP + 3-Oxooctadecanoyl-[acyl-carrier protein] | cytosol | 2.3.1.179, 2.3.1.41 | Rectum_out_p_ctg_gfa_seq_fa_len_circular_1120634_1119411 | -
rxn08002_c0: 3-oxoacyl-[acyl-carrier-protein] synthase (n-C18:1) | H+ + Malonyl-acyl-carrierprotein- + Hexadecenoyl-ACP → CO2 + ACP + 3-oxo-cis-vacc-11-enoyl-[acyl-carrier protein] | cytosol | 2.3.1.179, 2.3.1.41 | Rectum_out_p_ctg_gfa_seq_fa_len_circular_1120634_1119411 | -
rxn13667_c0: b-ketoacyl synthetase (Iso-C14:0) | 12 H+ + 8 NADPH + 4 Malonyl-acyl-carrierprotein- + Iso-C6:0 ACP → 4 H2O + 8 NADP + 4 CO2 + 4 ACP + Iso-C14:0 ACP | cytosol | 2.3.1.179, 2.3.1.41 | Rectum_out_p_ctg_gfa_seq_fa_len_circular_1120634_1119411 | -
rxn13668_c0: b-ketoacyl synthetase (Iso-C15:0) | 12 H+ + 8 NADPH + 4 Malonyl-acyl-carrierprotein- + Iso-C7:0 ACP → 4 H2O + 8 NADP + 4 CO2 + 4 ACP + iso-C15:0 ACP | cytosol | 2.3.1.179, 2.3.1.41 | Rectum_out_p_ctg_gfa_seq_fa_len_circular_1120634_1119411 | -
rxn13669_c0: b-ketoacyl synthetase (C15:0) | 15 H+ + 10 NADPH + 5 Malonyl-acyl-carrierprotein- + Fatty Acid (n-C5:0 ACP) → 5 H2O + 10 NADP + 5 CO2 + 5 ACP + pentadecanoyl-ACP (n-C15:0ACP) | cytosol | 2.3.1.179, 2.3.1.41 | Rectum_out_p_ctg_gfa_seq_fa_len_circular_1120634_1119411 | -
rxn13671_c0: b-ketoacyl synthetase (Iso-C16:0) | 15 H+ + 10 NADPH + 5 Malonyl-acyl-carrierprotein- + Iso-C6:0 ACP → 5 H2O + 10 NADP + 5 CO2 + 5 ACP + Iso-C16:0 ACP | cytosol | 2.3.1.179, 2.3.1.41 | Rectum_out_p_ctg_gfa_seq_fa_len_circular_1120634_1119411 | -
rxn13673_c0: b-ketoacyl synthetase (C17:0) | 18 H+ + 12 NADPH + 6 Malonyl-acyl-carrierprotein- + Fatty Acid (n-C5:0 ACP) → 6 H2O + 12 NADP + 6 CO2 + 6 ACP + heptadecanoyl-ACP (n-C17:0ACP) | cytosol | 2.3.1.179, 2.3.1.41 | Rectum_out_p_ctg_gfa_seq_fa_len_circular_1120634_1119411 | -
rxn27984_c0: MALONYL-ACPDECARBOX-RXN | H+ + Malonyl-acyl-carrierprotein- → CO2 + Acetyl-ACP | cytosol | 2.3.1.179, 2.3.1.41 | Rectum_out_p_ctg_gfa_seq_fa_len_circular_1120634_1119411 | -
rxn05329_c0: (3R)-3-Hydroxybutanoyl-[acyl-carrier-protein] hydro-lyase | (R)-3-Hydroxybutanoyl-[acyl-carrier protein] → H2O + But-2-enoyl-[acyl-carrier protein] | cytosol | 4.2.1.59, 4.2.1.58, 4.2.1.60, 4.2.1.61 | - | -
rxn05322_c0: Butyryl-[acyl-carrier protein]:malonyl-CoA C-acyltransferase(decarboxylating, oxoacyl- and enoyl-reducing) | H+ + NADH + But-2-enoyl-[acyl-carrier protein] → NAD + Butyryl-ACP | cytosol | 2.3.1.85, 2.3.1.86 | Rectum_out_p_ctg_gfa_seq_fa_len_circular_1114709_1113936 or Rectum_out_p_ctg_gfa_seq_fa_len_circular_1121411_1120749 or Rectum_out_p_ctg_gfa_seq_fa_len_circular_1323579_1325201 | -
rxn07981_c0: 3-hydroxyacyl-[acyl-carrier-protein] dehydratase (n-C4:0) | (R)-3-Hydroxyacyl-[acyl-carrier protein] ⇌ H2O + But-2-enoyl-[acyl-carrier protein] | cytosol | 4.2.1.59, 4.2.1.58, 4.2.1.60, 4.2.1.61 | - | -
rxn05330_c0: (3R)-3-Hydroxybutanoyl-[acyl-carrier-protein] hydro-lyase | D-3-Hydroxyhexanoyl-[acp] ⇌ H2O + (2E)-Hexenoyl-[acp] | cytosol | 2.3.1.85, 2.3.1.86 | Rectum_out_p_ctg_gfa_seq_fa_len_circular_1121411_1120749 or Rectum_out_p_ctg_gfa_seq_fa_len_circular_1323579_1325201 | -
rxn05326_c0: Hexanoyl-[acyl-carrier protein]:malonyl-CoA C-acyltransferase(decarboxylating, oxoacyl- and enoyl-reducing) | H+ + NADH + (2E)-Hexenoyl-[acp] → NAD + Hexanoyl-ACP | cytosol | 2.3.1.85, 2.3.1.86 | Rectum_out_p_ctg_gfa_seq_fa_len_circular_1114709_1113936 or Rectum_out_p_ctg_gfa_seq_fa_len_circular_1121411_1120749 or Rectum_out_p_ctg_gfa_seq_fa_len_circular_1323579_1325201 | -
rxn05332_c0: (3R)-3-Hydroxypalmitoyl-[acyl-carrier-protein] hydro-lyase | R-3-hydroxypalmitoyl-acyl-carrierprotein- ⇌ H2O + (2E)-Hexadecenoyl-[acp] | cytosol | 2.3.1.85, 2.3.1.86 | Rectum_out_p_ctg_gfa_seq_fa_len_circular_1121411_1120749 or Rectum_out_p_ctg_gfa_seq_fa_len_circular_1323579_1325201 | -
rxn05328_c0: Hexadecanoyl-[acyl-carrier protein]:malonyl-CoA C-acyltransferase(decarboxylating, oxoacyl- and enoyl-reducing) | H+ + NADH + (2E)-Hexadecenoyl-[acp] → NAD + hexadecanoyl-acp | cytosol | 2.3.1.85, 2.3.1.86 | Rectum_out_p_ctg_gfa_seq_fa_len_circular_1114709_1113936 or Rectum_out_p_ctg_gfa_seq_fa_len_circular_1121411_1120749 or Rectum_out_p_ctg_gfa_seq_fa_len_circular_1323579_1325201 | -
rxn08392_c0: trans hexadecenoyl-[acp] reductase | H+ + NADH + (2E)-Hexadecenoyl-[acp] → NAD + Palmitoyl-ACP | cytosol | 1.3.1.9 | Rectum_out_p_ctg_gfa_seq_fa_len_circular_1114709_1113936 | -
rxn05334_c0: (3R)-3-Hydroxybutanoyl-[acyl-carrier-protein] hydro-lyase | (R)-3-Hydroxyoctanoyl-[acyl-carrier protein] → H2O + (2E)-Octenoyl-[acp] | cytosol | 2.3.1.85, 2.3.1.86 | Rectum_out_p_ctg_gfa_seq_fa_len_circular_1121411_1120749 or Rectum_out_p_ctg_gfa_seq_fa_len_circular_1323579_1325201 | -
rxn05325_c0: Octanoyl-[acyl-carrier protein]:malonyl-CoA C-acyltransferase(decarboxylating, oxoacyl- and enoyl-reducing) | H+ + NADH + (2E)-Octenoyl-[acp] → NAD + Octanoyl-ACP | cytosol | 2.3.1.85, 2.3.1.86 | Rectum_out_p_ctg_gfa_seq_fa_len_circular_1114709_1113936 or Rectum_out_p_ctg_gfa_seq_fa_len_circular_1121411_1120749 or Rectum_out_p_ctg_gfa_seq_fa_len_circular_1323579_1325201 | -
rxn05335_c0: (3R)-3-Hydroxypalmitoyl-[acyl-carrier-protein] hydro-lyase | HMA ⇌ H2O + (2E)-Tetradecenoyl-[acp] | cytosol | 2.3.1.85, 2.3.1.86 | Rectum_out_p_ctg_gfa_seq_fa_len_circular_1121411_1120749 or Rectum_out_p_ctg_gfa_seq_fa_len_circular_1323579_1325201 | -
rxn05323_c0: Tetradecanoyl-[acyl-carrier protein]:malonyl-CoA C-acyltransferase(decarboxylating, oxoacyl- and enoyl-reducing) | H+ + NADH + (2E)-Tetradecenoyl-[acp] → NAD + Myristoyl-ACP | cytosol | 2.3.1.85, 2.3.1.86 | Rectum_out_p_ctg_gfa_seq_fa_len_circular_1114709_1113936 or Rectum_out_p_ctg_gfa_seq_fa_len_circular_1121411_1120749 or Rectum_out_p_ctg_gfa_seq_fa_len_circular_1323579_1325201 | -
rxn05994_c0: acyl-[acyl-carrier-protein]:NAD+ oxidoreductase | H+ + NADH + trans-2,3-Dehydroacyl-[acyl-carrier protein] → NAD + Acyl-[acyl-carrier protein] | cytosol | 1.3.1.9 | Rectum_out_p_ctg_gfa_seq_fa_len_circular_1114709_1113936 | -
rxn06698_c0: (3R)-3-Hydroxypalmitoyl-[acyl-carrier protein] hydro-lyase | R-3-hydroxypalmitoyl-acyl-carrierprotein- ⇌ H2O + 2-Hexadecenoyl-[acyl-carrier protein] | cytosol | 4.2.1.59, 4.2.1.58, 4.2.1.60, 4.2.1.61 | - | -
rxn07579_c0: rxn07579 | H+ + NADH + (2E)-Octadecenoyl-[acp] → NAD + Stearoyl-[acyl-carrier protein] | cytosol | 1.3.1.9 | Rectum_out_p_ctg_gfa_seq_fa_len_circular_1114709_1113936 | -
rxn07976_c0: 3-hydroxyacyl-[acyl-carrier-protein] dehydratase (n-C12:1) | (R)-3-hydroxy-cis-dodec-5-enoyl-[acyl-carrier protein] → H2O + trans-3-cis-5-dodecenoyl-[acyl-carrier protein] | cytosol | 4.2.1.59, 4.2.1.58, 4.2.1.60, 4.2.1.61 | - | -
rxn08386_c0: enoyl-[acyl-carrier-protein] reductase (NADH) (n-C12:1) | H+ + NADH + trans-3-cis-5-dodecenoyl-[acyl-carrier protein] ⇌ NAD + cis-dodec-5-enoyl-[acyl-carrier protein] | cytosol | 1.3.1.9 | Rectum_out_p_ctg_gfa_seq_fa_len_circular_1114709_1113936 | -
rxn07977_c0: 3-hydroxyacyl-[acyl-carrier-protein] dehydratase (n-C14:1) | (R)-3-hydroxy-cis-myristol-7-eoyl-[acyl-carrier protein] → H2O + trans-3-cis-7-myristoleoyl-[acyl-carrier protein] | cytosol | 4.2.1.59, 4.2.1.58, 4.2.1.60, 4.2.1.61 | - | -
rxn08390_c0: enoyl-[acyl-carrier-protein] reductase (NADH) (n-C14:1) | H+ + NADH + trans-3-cis-7-myristoleoyl-[acyl-carrier protein] ⇌ NAD + Tetradecenoyl-ACP | cytosol | 1.3.1.9 | Rectum_out_p_ctg_gfa_seq_fa_len_circular_1114709_1113936 | -
rxn07978_c0: 3-hydroxyacyl-[acyl-carrier-protein] dehydratase (n-C16:1) | (R)-3-hydroxy-cis-palm-9-eoyl-[acyl-carrier protein] → H2O + trans-3-cis-9-palmitoleoyl-[acyl-carrier protein] | cytosol | 4.2.1.59, 4.2.1.58, 4.2.1.60, 4.2.1.61 | - | -
rxn08394_c0: enoyl-[acyl-carrier-protein] reductase (NADH) (n-C16:1) | H+ + NADH + trans-3-cis-9-palmitoleoyl-[acyl-carrier protein] ⇌ NAD + Hexadecenoyl-ACP | cytosol | 1.3.1.9 | Rectum_out_p_ctg_gfa_seq_fa_len_circular_1114709_1113936 | -
rxn07979_c0: 3-hydroxyacyl-[acyl-carrier-protein] dehydratase (n-C18:0) | R-3-Hydroxyoctadecanoyl-acyl-carrierprotein- → H2O + trans-octadec-2-enoyl-[acyl-carrier protein] | cytosol | 4.2.1.59, 4.2.1.58, 4.2.1.60, 4.2.1.61 | - | -
rxn07980_c0: 3-hydroxyacyl-[acyl-carrier-protein] dehydratase (n-C18:1) | (R)-3-hydroxy-cis-vacc-11-enoyl-[acyl-carrier protein] → H2O + trans-3-cis-11-vacceoyl-[acyl-carrier protein] | cytosol | 4.2.1.59, 4.2.1.58, 4.2.1.60, 4.2.1.61 | - | -
rxn08398_c0: enoyl-[acyl-carrier-protein] reductase (NADH) (n-C18:1) | H+ + NADH + trans-3-cis-11-vacceoyl-[acyl-carrier protein] ⇌ NAD + Octadecenoyl-ACP | cytosol | 1.3.1.9 | Rectum_out_p_ctg_gfa_seq_fa_len_circular_1114709_1113936 | -